Pyruvate metabolism in Lactobacillus equicursoris DSM 19284 JCM 14600 CIP 110162
Subsystem of EMBL GEMs Lactobacillus equicursoris DSM 19284 JCM 14600 CIP 110162, a genome-scale metabolic model of Lactobacillus equicursoris DSM 19284 JCM 14600 CIP 110162. It holds 9 reactions and 7 genes.
The model file names no subsystems; reactions are grouped by the subsystem or pathway that their identifiers have in BiGG, VMH, KEGG or MetaCyc, so a group may be only a fragment of its pathway.

- Acetate + ATP <=> Acetyl phosphate + ADP in the cytosol. Acetate kinase (EC 2.7.2.15), encoded by WP_008461813.1.
- Acetyl-CoA + Phosphate <=> Acetyl phosphate + Coenzyme A in the cytosol. Phosphotransacetylase (EC 2.3.1.8), encoded by WP_008461735.1.
- Acetol + H+ + Nicotinamide adenine dinucleotide phosphate - reduced => (S)-Propane-1,2-diol + Nicotinamide adenine dinucleotide phosphate in the cytosol. Aldose reductase (acetol), no gene assigned.
- D-Lactate + Nicotinamide adenine dinucleotide <=> H+ + Nicotinamide adenine dinucleotide - reduced + Pyruvate in the cytosol. D-lactate dehydrogenase (EC 1.1.1.28), encoded by WP_008460885.1 or WP_008462398.1 or WP_008463738.1.
- H+ + H2O + 1.5 O2 + Phosphate + Pyruvate => Acetyl phosphate + CO2 + 2 Hydrogen peroxide in the cytosol. Pyruvate Oxidase (2), encoded by WP_008459588.1.
- Acetaldehyde + Coenzyme A + Nicotinamide adenine dinucleotide <=> Acetyl-CoA + H+ + Nicotinamide adenine dinucleotide - reduced in the cytosol. Acetaldehyde dehydrogenase (acetylating) (EC 1.2.1.10), encoded by WP_039944408.1.
- Acetyl-CoA + 2 H+ + 2 Nicotinamide adenine dinucleotide - reduced => Coenzyme A + Ethanol + 2 Nicotinamide adenine dinucleotide in the cytosol. Acetaldehyde dehydrogenase, encoded by WP_039944408.1.
- Ethanol + Nicotinamide adenine dinucleotide <=> Acetaldehyde + H+ + Nicotinamide adenine dinucleotide - reduced in the cytosol. Alcohol dehydrogenase (ethanol) (EC 1.1.1.71), encoded by WP_039944408.1.
- Acetaldehyde + H+ + Nicotinamide adenine dinucleotide - reduced => Ethanol + Nicotinamide adenine dinucleotide in the cytosol. Alcohol dehydrogenase  reverse rxn  acetaldehyde   ethanol (EC 1.1.1.71), encoded by WP_039944408.1.

Genes: WP_039944408.1, WP_008461813.1, WP_008460885.1, WP_008462398.1, WP_008463738.1, WP_008459588.1, WP_008461735.1